Organism: Mus musculus
Category: Metabolic
Propagated by homology from PW024497

Summary
A triglyceride (TG, triacylglycerol, TAG, or triacylglyceride) is an ester derived from glycerol and three fatty acids. Triglycerides are the main constituents of body fat in humans and other animals, as well as vegetable fat. They are also present in the blood to enable the bidirectional transference of adipose fat and blood glucose from the liver, and are a major component of human skin oils. (Wikipedia) De novo biosynthesis of triglycerides is also known as the phosphatidic acid pathway, and it is mainly associated with the liver and adipose tissue. All membrane-localized enzymes are coloured dark green in the image. First, dihydroxyacetone phosphate (or glycerone phosphate) from glycolysis is used by the cytosolic enzyme glycerol-3-phosphate dehydrogenase [NAD(+)] to synthesize sn-glycerol 3-phosphate. Second, the mitochondrial outer membrane enzyme glycerol-3-phosphate acyltransferase esterifies an acyl-group to the sn-1 position of sn-glycerol 3-phosphate to form 1-acyl-sn-glycerol 3-phosphate (lysophosphatidic acid or LPA). The next three steps are localized to the endoplasmic reticulum membrane. The enzyme 1-acyl-sn-glycerol-3-phosphate acyltransferase converts LPA into phosphatidic acid (1,2-diacyl-sn-glycerol 3-phosphate) by esterifying an acyl-group to the sn-2 position of the glycerol backbone. Next, magnesium-dependent phosphatidate phosphatase catalyzes the conversion of phosphatidic acid into diacylglycerol. Last, the enzyme diacylglycerol O-acyltransferase synthesizes triacylglycerol from diacylglycerol and a fatty acyl-CoA.

Reactions among these elements
1. Dihydroxyacetone phosphate + NADH => Glycerol 3-phosphate + NAD; catalysed by Glycerol-3-phosphate dehydrogenase [NAD(+)], cytoplasmic (Gpd1)
2. Erucoyl-CoA + Glycerol 3-phosphate => Coenzyme A + LysoPA(22:1(13Z)/0:0); catalysed by Glycerol-3-phosphate acyltransferase (Gpam)
3. LysoPA(22:1(13Z)/0:0) + Linoleoyl-CoA => Coenzyme A + PA(22:1(13Z)/18:2(9Z,12Z)); catalysed by 1-Acyl-sn-glycerol-3-phosphate acyltransferase
4. PA(22:1(13Z)/18:2(9Z,12Z)) + Water => DG(22:1(13Z)/18:2(9Z,12Z)/0:0) + Phosphate; catalysed by Phosphatidate phosphatase
5. DG(22:1(13Z)/18:2(9Z,12Z)/0:0) + Docosahexaenoyl-CoA => TG(22:1(13Z)/18:2(9Z,12Z)/22:6(4Z,7Z,10Z,13Z,16Z,19Z)) + Coenzyme A; catalysed by Diacylglycerol O-acyltransferase

Proteins
Glycerol-3-phosphate dehydrogenase [NAD(+)], cytoplasmic (Gpd1, P13707); Glycerol-3-phosphate dehydrogenase [NAD(+)], cytoplasmic (Gpd1, Q5DTS5); Glycerol-3-phosphate acyltransferase; 1-acyl-sn-glycerol-3-phosphate acyltransferase

Genes in the diagram
Gpam, Agpat1, Lpin1, Dgat1

Metabolites
Coenzyme A; DG(22:1(13Z)/18:2(9Z,12Z)/0:0); Dihydroxyacetone phosphate; Docosahexaenoyl-CoA; Erucoyl-CoA; Glycerol 3-phosphate; Hydrogen Ion; Linoleoyl-CoA; LysoPA(22:1(13Z)/0:0); NAD; NADH; PA(22:1(13Z)/18:2(9Z,12Z)); Phosphate; TG(22:1(13Z)/18:2(9Z,12Z)/22:6(4Z,7Z,10Z,13Z,16Z,19Z)); Water

Pathway: De Novo Triacylglycerol Biosynthesis TG(22:1(13Z)/18:2(9Z,12Z)/22:6(4Z,7Z,10Z,13Z,16Z,19Z)) (PW138644)